# Carbon metabolism - Apostichopus japonicus (Japanese sea cucumber)
KEGG pathway ajj01200
Organism: Apostichopus japonicus (Japanese sea cucumber) (Eukaryotes > Animals > other Deuterostomes > Echinoderms)
The steps and any description are KEGG's general ones. This genome's genes are matched to them by orthology.
Only part of this genome's gene assignments is listed here.
Class: Pathway map

Pentose phosphate pathway (Pentose phosphate cycle) (module M00004, complete in this genome)
Step 1: beta-D-Glucose 6-phosphate => D-Glucono-1,5-lactone 6-phosphate. beta-D-Glucose 6-phosphate + NADP+ <=> D-Glucono-1,5-lactone 6-phosphate + NADPH + H+ (R02736, EC 1.1.1.363, 1.1.1.49). Catalysed by glucose-6-phosphate 1-dehydrogenase: 139961246; hexose-6-phosphate dehydrogenase: 139982430. Alternatively: beta-D-Glucose 6-phosphate + NAD+ <=> D-Glucono-1,5-lactone 6-phosphate + NADH + H+ (R10907, EC 1.1.1.363). Catalysed by glucose-6-phosphate 1-dehydrogenase: 139961246.
Step 2: D-Glucono-1,5-lactone 6-phosphate => 6-Phospho-D-gluconate. D-Glucono-1,5-lactone 6-phosphate + H2O <=> 6-Phospho-D-gluconate (R02035, EC 3.1.1.31). Catalysed by 6-phosphogluconolactonase: 139959372; hexose-6-phosphate dehydrogenase: 139982430.
Step 3: 6-Phospho-D-gluconate => D-Ribulose 5-phosphate. 6-Phospho-D-gluconate + NADP+ <=> D-Ribulose 5-phosphate + CO2 + NADPH + H+ (R01528, EC 1.1.1.44). Catalysed by 6-phosphogluconate dehydrogenase: 139975538. Alternatively: 6-Phospho-D-gluconate + NAD+ <=> D-Ribulose 5-phosphate + CO2 + NADH + H+ (R10221, EC 1.1.1.343). Catalysed by 6-phosphogluconate dehydrogenase: 139975538.
Step 4: D-Ribulose 5-phosphate <=> D-Xylulose 5-phosphate (R01529, EC 5.1.3.1). Catalysed by ribulose-phosphate 3-epimerase: 139966869.
Step 5: From the product of step 3: D-Ribulose 5-phosphate <=> D-Ribose 5-phosphate. D-Ribose 5-phosphate <=> D-Ribulose 5-phosphate (R01056, EC 5.3.1.6). Catalysed by ribose 5-phosphate isomerase A: 139967462.
Step 6: D-Ribose 5-phosphate + D-Xylulose 5-phosphate <=> Sedoheptulose 7-phosphate + D-Glyceraldehyde 3-phosphate. Sedoheptulose 7-phosphate + D-Glyceraldehyde 3-phosphate <=> D-Ribose 5-phosphate + D-Xylulose 5-phosphate (R01641, EC 2.2.1.1). Catalysed by transketolase: 139961291.
Step 7: Sedoheptulose 7-phosphate + D-Glyceraldehyde 3-phosphate <=> D-Erythrose 4-phosphate + D-Fructose 6-phosphate (R08575, EC 2.2.1.2). Catalysed by transaldolase: 139970623.
Step 8: D-Erythrose 4-phosphate + D-Xylulose 5-phosphate <=> D-Fructose 6-phosphate + D-Glyceraldehyde 3-phosphate. D-Fructose 6-phosphate + D-Glyceraldehyde 3-phosphate <=> D-Erythrose 4-phosphate + D-Xylulose 5-phosphate (R01067, EC 2.2.1.1). Catalysed by transketolase: 139961291.
Step 9: D-Fructose 6-phosphate <=> alpha-D-Glucose 6-phosphate. alpha-D-Glucose 6-phosphate <=> D-Fructose 6-phosphate (R13199, EC 5.3.1.9). Catalysed by glucose-6-phosphate isomerase: 139960396.
Step 10: alpha-D-Glucose 6-phosphate <=> beta-D-Glucose 6-phosphate (R02739, EC 5.3.1.9). Catalysed by glucose-6-phosphate isomerase: 139960396.

Glycolysis (Embden-Meyerhof pathway), glucose => pyruvate (module M00001, complete in this genome)
Step 1: alpha-D-Glucose => alpha-D-Glucose 6-phosphate. ATP + alpha-D-Glucose <=> ADP + alpha-D-Glucose 6-phosphate (R01786, EC 2.7.1.1). Catalysed by hexokinase: 139967762. Alternatively: alpha-D-Glucose + ADP <=> alpha-D-Glucose 6-phosphate + AMP (R09085, EC 2.7.1.147). Catalysed by ADP-dependent glucokinase: 139970422, 139979057.
Step 2: alpha-D-Glucose 6-phosphate <=> D-Fructose 6-phosphate. Reaction R13199 (139960396), as in step 9 of module M00004.
Step 3: D-Fructose 6-phosphate => D-Fructose 1,6-bisphosphate. ATP + D-Fructose 6-phosphate <=> ADP + D-Fructose 1,6-bisphosphate (R00756, EC 2.7.1.11). Catalysed by 6-phosphofructokinase 1: 139954991, 139984967.
Step 4: D-Fructose 1,6-bisphosphate <=> Glycerone phosphate + D-Glyceraldehyde 3-phosphate (R01068, EC 4.1.2.13). Catalysed by fructose-bisphosphate aldolase, class I: 139980992.
Step 5: Glycerone phosphate <=> D-Glyceraldehyde 3-phosphate. D-Glyceraldehyde 3-phosphate <=> Glycerone phosphate (R01015, EC 5.3.1.1). Catalysed by triosephosphate isomerase (TIM): 139975819, 139976517.
Step 6: D-Glyceraldehyde 3-phosphate <=> 3-Phospho-D-glyceroyl phosphate. D-Glyceraldehyde 3-phosphate + Orthophosphate + NAD+ <=> 3-Phospho-D-glyceroyl phosphate + NADH + H+ (R01061, EC 1.2.1.12). Catalysed by glyceraldehyde 3-phosphate dehydrogenase (phosphorylating): 139976011.
Step 7: 3-Phospho-D-glyceroyl phosphate <=> 3-Phospho-D-glycerate. ATP + 3-Phospho-D-glycerate <=> ADP + 3-Phospho-D-glyceroyl phosphate (R01512, EC 2.7.2.3). Catalysed by phosphoglycerate kinase: 139979944.
Step 8: 3-Phospho-D-glycerate <=> 2-Phospho-D-glycerate. 2-Phospho-D-glycerate <=> 3-Phospho-D-glycerate (R01518, EC 5.4.2.12). Catalysed by 2,3-bisphosphoglycerate-independent phosphoglycerate mutase: 139967393.
Step 9: 2-Phospho-D-glycerate <=> Phosphoenolpyruvate. 2-Phospho-D-glycerate <=> Phosphoenolpyruvate + H2O (R00658, EC 4.2.1.11). Catalysed by enolase 1/2/3: 139976036; enolase 4: 139967791.
Step 10: Phosphoenolpyruvate => Pyruvate. ATP + Pyruvate <=> ADP + Phosphoenolpyruvate (R00200, EC 2.7.1.40). Catalysed by pyruvate kinase: 139966847.

Citrate cycle (TCA cycle, Krebs cycle) (module M00009, complete in this genome)
Step 1: Acetyl-CoA + Oxaloacetate <=> Citrate. Citrate + CoA <=> Acetyl-CoA + H2O + Oxaloacetate (R00351, EC 2.3.3.1). Catalysed by citrate synthase: 139958406.
Step 2: Citrate => Isocitrate. Citrate <=> cis-Aconitate + H2O (R01325, EC 4.2.1.3). Catalysed by aconitate hydratase: 139959809, 139966806. Then: Isocitrate <=> cis-Aconitate + H2O (R01900, EC 4.2.1.3). Catalysed by aconitate hydratase: 139959809, 139966806. Alternatively: Citrate <=> Isocitrate (R01324, EC 4.2.1.3). Catalysed by aconitate hydratase: 139959809, 139966806.
Step 3: Isocitrate => 2-Oxoglutarate. Isocitrate + NADP+ <=> Oxalosuccinate + NADPH + H+ (R01899, EC 1.1.1.42). Catalysed by isocitrate dehydrogenase: 139966527, 139983643. Then: Oxalosuccinate <=> 2-Oxoglutarate + CO2 (R00268, EC 1.1.1.42). Catalysed by isocitrate dehydrogenase: 139966527, 139983643. Alternatively: Isocitrate + NADP+ <=> 2-Oxoglutarate + CO2 + NADPH + H+ (R00267, EC 1.1.1.42). Catalysed by isocitrate dehydrogenase: 139966527, 139983643. Alternatively: Isocitrate + NAD+ <=> 2-Oxoglutarate + CO2 + NADH + H+ (R00709, EC 1.1.1.41). Catalysed by isocitrate dehydrogenase (NAD+): 139960932, 139967320, 139978427.
Step 4: 2-Oxoglutarate + Enzyme N6-(lipoyl)lysine => [Dihydrolipoyllysine-residue succinyltransferase] S-succinyldihydrolipoyllysine. 2-Oxoglutarate + Thiamin diphosphate <=> 3-Carboxy-1-hydroxypropyl-ThPP + CO2 (R00621, EC 1.2.4.2). Catalysed by 2-oxoglutarate dehydrogenase E1 component: 139968565. Then: 3-Carboxy-1-hydroxypropyl-ThPP + Enzyme N6-(lipoyl)lysine <=> [Dihydrolipoyllysine-residue succinyltransferase] S-succinyldihydrolipoyllysine + Thiamin diphosphate (R03316, EC 1.2.4.2). Catalysed by 2-oxoglutarate dehydrogenase E1 component: 139968565. Alternatively: 2-Oxoglutarate + Enzyme N6-(lipoyl)lysine <=> [Dihydrolipoyllysine-residue succinyltransferase] S-succinyldihydrolipoyllysine + CO2 (R01700, EC 1.2.4.2). Catalysed by 2-oxoglutarate dehydrogenase E1 component: 139968565.
Step 5: [Dihydrolipoyllysine-residue succinyltransferase] S-succinyldihydrolipoyllysine => Succinyl-CoA + Enzyme N6-(dihydrolipoyl)lysine. Succinyl-CoA + Enzyme N6-(dihydrolipoyl)lysine <=> CoA + [Dihydrolipoyllysine-residue succinyltransferase] S-succinyldihydrolipoyllysine (R02570, EC 2.3.1.61). Catalysed by 2-oxoglutarate dehydrogenase E2 component (dihydrolipoamide succinyltransferase): 139972147.
Step 6: Enzyme N6-(dihydrolipoyl)lysine => Enzyme N6-(lipoyl)lysine. Enzyme N6-(dihydrolipoyl)lysine + NAD+ <=> Enzyme N6-(lipoyl)lysine + NADH + H+ (R07618, EC 1.8.1.4). Catalysed by dihydrolipoyl dehydrogenase: 139961941.
Step 7: Succinyl-CoA <=> Succinate. GTP + Succinate + CoA <=> GDP + Orthophosphate + Succinyl-CoA (R00432, EC 6.2.1.4). Catalysed by succinyl-CoA synthetase alpha subunit: 139967690; succinyl-CoA synthetase beta subunit: 139960839, 139975162. Alternatively: ITP + Succinate + CoA <=> IDP + Orthophosphate + Succinyl-CoA (R00727, EC 6.2.1.4). Catalysed by succinyl-CoA synthetase alpha subunit: 139967690; succinyl-CoA synthetase beta subunit: 139960839, 139975162.
Step 8: Succinate <=> Fumarate. Quinone + Succinate <=> Hydroquinone + Fumarate (R02164, EC 1.3.5.1). Catalysed by succinate dehydrogenase (ubiquinone) flavoprotein subunit: 139984465; succinate dehydrogenase (ubiquinone) iron-sulfur subunit: 139975509; succinate dehydrogenase (ubiquinone) cytochrome b560 subunit: 139978004; succinate dehydrogenase (ubiquinone) membrane anchor subunit: 139977137.
Step 9: Fumarate <=> (S)-Malate. (S)-Malate <=> Fumarate + H2O (R01082, EC 4.2.1.2). Catalysed by fumarate hydratase, class I: 139975655; fumarate hydratase, class II: 139971561.
Step 10: (S)-Malate <=> Oxaloacetate. (S)-Malate + NAD+ <=> Oxaloacetate + NADH + H+ (R00342, EC 1.1.1.37). Catalysed by malate dehydrogenase: 139970770; malate dehydrogenase: 139980814.

Glycine cleavage system (module M00621, complete in this genome)
Step 1: Glycine + Lipoylprotein <=> [Protein]-S8-aminomethyldihydrolipoyllysine + CO2 (R03425, EC 1.4.4.2). Catalysed by glycine cleavage system P protein (glycine dehydrogenase): 139956782.
Step 2: [Protein]-S8-aminomethyldihydrolipoyllysine + Tetrahydrofolate <=> Dihydrolipoylprotein + 5,10-Methylenetetrahydrofolate + Ammonia (R04125, EC 2.1.2.10). Catalysed by glycine cleavage system T protein (aminomethyltransferase): 139960821.
Step 3: Dihydrolipoylprotein => Lipoylprotein. Dihydrolipoylprotein + NAD+ <=> Lipoylprotein + NADH + H+ (R03815, EC 1.8.1.4). Catalysed by dihydrolipoyl dehydrogenase: 139961941.
Step 4: From the substrate of step 2: Glycine + Tetrahydrofolate => Ammonia + 5,10-Methylenetetrahydrofolate. Glycine + Tetrahydrofolate + NAD+ <=> 5,10-Methylenetetrahydrofolate + Ammonia + CO2 + NADH + H+ (R01221, EC 1.4.1.27). Catalysed by glycine cleavage system P protein (glycine dehydrogenase): 139956782; dihydrolipoyl dehydrogenase: 139961941; glycine cleavage system T protein (aminomethyltransferase): 139960821; glycine cleavage system H protein: 139965353.

Serine biosynthesis, glycerate-3P => serine (module M00020, complete in this genome)
Step 1: 3-Phospho-D-glycerate => 3-Phosphonooxypyruvate. 3-Phospho-D-glycerate + NAD+ <=> 3-Phosphonooxypyruvate + NADH + H+ (R01513, EC 1.1.1.95). Catalysed by D-3-phosphoglycerate dehydrogenase / 2-oxoglutarate reductase: 139959042.
Step 2: 3-Phosphonooxypyruvate => O-Phospho-L-serine. O-Phospho-L-serine + 2-Oxoglutarate <=> 3-Phosphonooxypyruvate + L-Glutamate (R04173, EC 2.6.1.52). Catalysed by phosphoserine aminotransferase: 139966612.
Step 3: O-Phospho-L-serine => L-Serine. O-Phospho-L-serine + H2O <=> L-Serine + Orthophosphate (R00582, EC 3.1.3.3). Catalysed by phosphoserine phosphatase: 139981614.

Propanoyl-CoA metabolism, propanoyl-CoA => succinyl-CoA (module M00741, complete in this genome)
Step 1: Propanoyl-CoA => (S)-Methylmalonyl-CoA. ATP + Propanoyl-CoA + HCO3- <=> ADP + Orthophosphate + (S)-Methylmalonyl-CoA (R01859, EC 6.4.1.3). Catalysed by propionyl-CoA carboxylase alpha subunit: 139975343; propionyl-CoA carboxylase beta subunit: 139975112.
Step 2: (S)-Methylmalonyl-CoA => (R)-Methylmalonyl-CoA. (R)-Methylmalonyl-CoA <=> (S)-Methylmalonyl-CoA (R02765, EC 5.1.99.1). Catalysed by methylmalonyl-CoA/ethylmalonyl-CoA epimerase: 139978607.
Step 3: (R)-Methylmalonyl-CoA <=> Succinyl-CoA (R00833, EC 5.4.99.2). Catalysed by methylmalonyl-CoA mutase: 139958727.

Reductive pentose phosphate cycle (Calvin cycle) (module M00165, partly present)
Step 1: CO2 + D-Ribulose 1,5-bisphosphate => 3-Phospho-D-glycerate. Reaction R00024.
Step 2: 3-Phospho-D-glycerate <=> 3-Phospho-D-glyceroyl phosphate. Reaction R01512 (139979944), as in step 7 of module M00001.
Step 3: 3-Phospho-D-glyceroyl phosphate <=> D-Glyceraldehyde 3-phosphate. Reaction R01061 (139976011), as in step 6 of module M00001.
Step 4: D-Glyceraldehyde 3-phosphate <=> Glycerone phosphate. Reaction R01015 (139975819, 139976517), as in step 5 of module M00001.
Step 5: D-Glyceraldehyde 3-phosphate + Glycerone phosphate <=> D-Fructose 1,6-bisphosphate. Reaction R01068 (139980992), as in step 4 of module M00001.
Step 6: D-Fructose 1,6-bisphosphate => D-Fructose 6-phosphate. D-Fructose 1,6-bisphosphate + H2O <=> D-Fructose 6-phosphate + Orthophosphate (R00762, EC 3.1.3.11). Catalysed by fructose-1,6-bisphosphatase I: 139978290, 139978577.
Step 7: D-Fructose 6-phosphate + D-Glyceraldehyde 3-phosphate <=> D-Erythrose 4-phosphate + D-Xylulose 5-phosphate. Reaction R01067 (139961291), as in step 8 of module M00004.
Step 8: D-Erythrose 4-phosphate + Glycerone phosphate => Sedoheptulose 1,7-bisphosphate. Sedoheptulose 1,7-bisphosphate <=> Glycerone phosphate + D-Erythrose 4-phosphate (R01829, EC 4.1.2.13). Catalysed by fructose-bisphosphate aldolase, class I: 139980992.
Step 9: From the product of step 7: D-Erythrose 4-phosphate + D-Fructose 6-phosphate <=> Sedoheptulose 7-phosphate + D-Glyceraldehyde 3-phosphate. Reaction R08575 (139970623), as in step 7 of module M00004.
Step 10: From the product of step 8: Sedoheptulose 1,7-bisphosphate => Sedoheptulose 7-phosphate. Reaction R01845.
Step 11: Sedoheptulose 7-phosphate + D-Glyceraldehyde 3-phosphate <=> D-Ribose 5-phosphate + D-Xylulose 5-phosphate. Reaction R01641 (139961291), as in step 6 of module M00004.
Step 12: D-Ribose 5-phosphate <=> D-Ribulose 5-phosphate. Reaction R01056 (139967462), as in step 5 of module M00004.
Step 13: From the product of step 11: D-Xylulose 5-phosphate <=> D-Ribulose 5-phosphate. Reaction R01529 (139966869), as in step 4 of module M00004.
Step 14: D-Ribulose 5-phosphate => D-Ribulose 1,5-bisphosphate. Reaction R01523.

Photorespiration (module M00532, partly present)
Step 1: D-Ribulose 1,5-bisphosphate => 2-Phosphoglycolate + 3-Phospho-D-glycerate. Reaction R03140.
Step 2: 2-Phosphoglycolate => Glycolate. 2-Phosphoglycolate + H2O <=> Glycolate + Orthophosphate (R01334, EC 3.1.3.18). Catalysed by phosphoglycolate phosphatase: 139969663, 139969832.
Step 3: Glycolate + Oxygen <=> Glyoxylate + Hydrogen peroxide (R00475, EC 1.1.3.15). Catalysed by (S)-2-hydroxy-acid oxidase: 139961206, 139961208, 139962432, 139962753, 139962754, 139962944, 139963065, 139963168, 139965318, 139965338, 139966627, 139966954, 139968071, 139969606, 139970637, 139970957, 139974036.
Step 4: Hydrogen peroxide => Oxygen. 2 Hydrogen peroxide <=> Oxygen + 2 H2O (R00009, EC 1.11.1.6). Catalysed by catalase: 139965782.
Step 5: From the product of step 3: Glyoxylate + L-Glutamate => 2-Oxoglutarate + Glycine. Glycine + 2-Oxoglutarate <=> Glyoxylate + L-Glutamate (R00372, EC 2.6.1.44). Catalysed by alanine-glyoxylate transaminase / (R)-3-amino-2-methylpropionate-pyruvate transaminase: 139959343, 139965034; alanine-glyoxylate transaminase / serine-glyoxylate transaminase / serine-pyruvate transaminase: 139975588.
* Alternative to step 5: Glyoxylate => Glycine. L-Alanine + Glyoxylate <=> Pyruvate + Glycine (R00369, EC 2.6.1.44). Catalysed by alanine-glyoxylate transaminase / (R)-3-amino-2-methylpropionate-pyruvate transaminase: 139959343, 139965034; alanine-glyoxylate transaminase / serine-glyoxylate transaminase / serine-pyruvate transaminase: 139975588.
Step 6: Glycine => L-Serine. 5,10-Methylenetetrahydrofolate + Glycine + H2O <=> Tetrahydrofolate + L-Serine (R00945, EC 2.1.2.1). Catalysed by glycine hydroxymethyltransferase: 139960024, 139966592.
Step 7: L-Serine + Glyoxylate <=> Hydroxypyruvate + Glycine (R00588, EC 2.6.1.45). Catalysed by alanine-glyoxylate transaminase / serine-glyoxylate transaminase / serine-pyruvate transaminase: 139975588.
Step 8: Hydroxypyruvate => D-Glycerate. Reaction R01388 or R01392.
Step 9: D-Glycerate => 3-Phospho-D-glycerate. Reaction R01514.
Step 10: From the product of step 7: Glycine => Ammonia. Reaction R01221 (139956782, 139961941, 139960821, 139965353), as in step 4 of module M00621.

Malonate semialdehyde pathway, propanoyl-CoA => acetyl-CoA (module M00013, partly present)
Step 1: Propanoyl-CoA => Propenoyl-CoA. Electron-transferring flavoprotein + Propanoyl-CoA <=> Reduced electron-transferring flavoprotein + Propenoyl-CoA (R04432, EC 1.3.8.1). Catalysed by butyryl-CoA dehydrogenase: 139980673, 139981644. Alternatively: Propanoyl-CoA + Oxygen <=> Propenoyl-CoA + Hydrogen peroxide (R12356, EC 1.3.3.6). Catalysed by acyl-CoA oxidase: 139954873, 139954887, 139977419, 139980617, 139984050.
Step 2: Propenoyl-CoA => 3-Hydroxypropionyl-CoA. 3-Hydroxypropionyl-CoA <=> Propenoyl-CoA + H2O (R03045, EC 4.2.1.17). Catalysed by enoyl-CoA hydratase: 139960436.
Step 3: 3-Hydroxypropionyl-CoA => 3-Hydroxypropanoate. 3-Hydroxypropanoate + CoA <=> 3-Hydroxypropionyl-CoA + H2O (R03158, EC 3.1.2.4). Catalysed by 3-hydroxyisobutyryl-CoA hydrolase: 139966362.
Step 4: 3-Hydroxypropanoate => 3-Oxopropanoate. Reaction R01608.
Step 5: 3-Oxopropanoate => Acetyl-CoA. Reaction R00705 or R00706.

Further reactions
* Crotonoyl-CoA <=> (S)-3-Hydroxybutanoyl-CoA. (S)-3-Hydroxybutanoyl-CoA <=> Crotonoyl-CoA + H2O (R03026, EC 4.2.1.17). Catalysed by enoyl-CoA hydratase: 139960436.
* Acetoacetyl-CoA <=> Acetyl-CoA. 2 Acetyl-CoA <=> CoA + Acetoacetyl-CoA (R00238, EC 2.3.1.9). Catalysed by acetyl-CoA C-acetyltransferase: 139962987, 139974660.
* (2S)-Ethylmalonyl-CoA <=> (2R)-Ethylmalonyl-CoA (R09979, EC 5.1.99.1). Catalysed by methylmalonyl-CoA/ethylmalonyl-CoA epimerase: 139978607.
* Pyruvate => Oxaloacetate. ATP + Pyruvate + HCO3- <=> ADP + Orthophosphate + Oxaloacetate (R00344, EC 6.4.1.1). Catalysed by pyruvate carboxylase: 139971462.
* D-Glycerate => 2-Phospho-D-glycerate. D-Glycerate + ATP <=> 2-Phospho-D-glycerate + ADP (R08572, EC 2.7.1.165). Catalysed by glycerate 2-kinase: 139961118.
* Oxaloacetate <=> L-Aspartate. L-Aspartate + 2-Oxoglutarate <=> Oxaloacetate + L-Glutamate (R00355, EC 2.6.1.1). Catalysed by aspartate aminotransferase, cytoplasmic: 139967688; aspartate aminotransferase, mitochondrial: 139965830.
* Pyruvate <=> L-Alanine. L-Alanine + 2-Oxoglutarate <=> Pyruvate + L-Glutamate (R00258, EC 2.6.1.2). Catalysed by alanine transaminase: 139962460.
* Acetate => Acetyl-CoA. ATP + Acetate + CoA <=> AMP + Diphosphate + Acetyl-CoA (R00235, EC 6.2.1.1). Catalysed by acetyl-CoA synthetase: 139971984, 139971986, 139971987, 139973375.
* Glycerone => Glycerone phosphate. ATP + Glycerone <=> ADP + Glycerone phosphate (R01011, EC 2.7.1.29). Catalysed by triose/dihydroxyacetone kinase / FAD-AMP lyase (cyclizing): 139970746.
* (S)-Malate <=> Pyruvate + CO2. (S)-Malate + NADP+ <=> Pyruvate + CO2 + NADPH + H+ (R00216, EC 1.1.1.40). Catalysed by malate dehydrogenase (oxaloacetate-decarboxylating)(NADP+): 139962805.
* O-Acetyl-L-serine + Hydrogen sulfide => L-Cysteine. O-Acetyl-L-serine + Hydrogen sulfide <=> L-Cysteine + Acetate (R00897, EC 2.5.1.47). Catalysed by cysteine synthase: 139969580.
* D-Ribose 5-phosphate <=> 5-Phospho-alpha-D-ribose 1-diphosphate. ATP + D-Ribose 5-phosphate <=> AMP + 5-Phospho-alpha-D-ribose 1-diphosphate (R01049, EC 2.7.6.1). Catalysed by ribose-phosphate pyrophosphokinase: 139980252.
* 2-Oxoglutarate <=> L-Glutamate. L-Glutamate + NADP+ + H2O <=> 2-Oxoglutarate + Ammonia + NADPH + H+ (R00248, EC 1.4.1.3). Catalysed by glutamate dehydrogenase (NAD(P)+): 139968797.
* Pyruvate => Acetyl-CoA. Pyruvate + CoA + NAD+ <=> Acetyl-CoA + CO2 + NADH + H+ (R00209, EC 1.2.1.104). Catalysed by pyruvate dehydrogenase E1 component subunit alpha: 139960034; pyruvate dehydrogenase E1 component subunit beta: 139960935; dihydrolipoyl dehydrogenase: 139961941; pyruvate dehydrogenase E2 component (dihydrolipoyllysine-residue acetyltransferase): 139954983.
* Butanoyl-CoA => Crotonoyl-CoA. Butanoyl-CoA + FAD <=> FADH2 + Crotonoyl-CoA (R01175, EC 1.3.3.6, 1.3.8.1). Catalysed by acyl-CoA oxidase: 139954873, 139954887, 139977419, 139980617, 139984050; butyryl-CoA dehydrogenase: 139980673, 139981644.
* 2-Oxoglutarate => Succinyl-CoA. 2-Oxoglutarate + CoA + NAD+ <=> Succinyl-CoA + CO2 + NADH + H+ (R08549, EC 1.2.1.105). Catalysed by 2-oxoglutarate dehydrogenase E1 component: 139968565; dihydrolipoyl dehydrogenase: 139961941; 2-oxoglutarate dehydrogenase E2 component (dihydrolipoamide succinyltransferase): 139972147.
* alpha-D-Glucose 6-phosphate <=> beta-D-Fructose 6-phosphate (R02740, EC 5.3.1.9). Catalysed by glucose-6-phosphate isomerase: 139960396.
* L-Serine => Ammonia + Pyruvate. L-Serine <=> Pyruvate + Ammonia (R00220, EC 4.3.1.17, 4.3.1.19). Catalysed by threonine dehydratase: 139976123; L-serine/L-threonine ammonia-lyase: 139981203.
* Ammonia => Carbamoyl phosphate. 2 ATP + Ammonia + CO2 + H2O <=> 2 ADP + Orthophosphate + Carbamoyl phosphate (R00149, EC 6.3.4.16). Catalysed by carbamoyl-phosphate synthase (ammonia): 139964617.
* Formaldehyde => Formate. S-Formylglutathione + H2O <=> Formate + Glutathione (R00527, EC 3.1.2.12). Catalysed by S-formylglutathione hydrolase: 139974770.
* Formaldehyde => Formate. S-(Hydroxymethyl)glutathione + NAD+ <=> S-Formylglutathione + NADH + H+ (R06983, EC 1.1.1.284). Catalysed by S-(hydroxymethyl)glutathione dehydrogenase / alcohol dehydrogenase: 139969052.
* D-Glucono-1,5-lactone => D-Gluconic acid. D-Glucono-1,5-lactone + H2O <=> D-Gluconic acid (R01519, EC 3.1.1.17). Catalysed by gluconolactonase: 139974057.

Modules complete in this genome
* Serine biosynthesis, glycerate-3P => serine (M00020)
* Citrate cycle, first carbon oxidation, oxaloacetate => 2-oxoglutarate (M00010)
* Citrate cycle, second carbon oxidation, 2-oxoglutarate => oxaloacetate (M00011)
* Glycolysis, core module involving three-carbon compounds (M00002)
* Pentose phosphate pathway (Pentose phosphate cycle) (M00004)
* PRPP biosynthesis, ribose-5P => PRPP (M00005)
* Pentose phosphate pathway, oxidative phase, glucose-6P => ribulose-5P (M00006)
* Glycolysis (Embden-Meyerhof pathway), glucose => pyruvate (M00001)
* Pentose phosphate pathway, non-oxidative phase, fructose-6P => ribose-5P (M00007)
* Citrate cycle (TCA cycle, Krebs cycle) (M00009)
* Propanoyl-CoA metabolism, propanoyl-CoA => succinyl-CoA (M00741)
* Glycine cleavage system (M00621)
* Pyruvate oxidation, pyruvate => acetyl-CoA (M00307)
